Shewanella_amazonensis_SB2B_SEED_model (yw595/SEED): Threonine degradation
Organism: Shewanella amazonensis SB2B
3 reactions and 3 genes.

1. L-Threonine acetaldehyde-lyase (rxn00541), EC 4.1.2.5
   L-Threonine <-> Glycine + Acetaldehyde  (cytosol)
   Genes: peg.2539

2. Succinyl-CoA:glycine C-succinyl-transferase(decarboxylating) (rxn00274), EC 2.3.1.37
   Acetyl-CoA + Glycine <-> CoA + L-2-Amino-acetoacetate  (cytosol)
   Genes: peg.104

3. L-Threonine:NAD+ oxidoreductase (rxn01068), EC 1.1.1.103
   NAD + L-Threonine <-> NADH + H+ + L-2-Amino-acetoacetate  (cytosol)
   Genes: peg.103

Genes: peg.2539, peg.104, peg.103